376_genome (pavan-kumar-s/community_modelling): 10-cis-heptadecenoyl-CoA degradation (yeast)
Organism: an organism or community that the file does not name
5 reactions and 1 gene.

1. acyl-CoA oxidase (octadecanoyl-CoA), peroxisomal, EC 1.3.3.6
   H+ + O2 + strcoa => H2O2 + (2E)-Octadecenoyl-CoA  (cytosol)
   Genes: NODE_9_128667_129710

2. acyl-CoA oxidase (hexadecanoyl-CoA), peroxisomal, EC 1.3.3.6
   O2 + Palmitoyl-CoA => H2O2 + (2E)-Hexadecenoyl-CoA  (cytosol)
   Genes: NODE_9_128667_129710

3. acyl-CoA oxidase, EC 1.3.3.6
   O2 + Myristoyl-CoA => H2O2 + (2E)-Tetradecenoyl-CoA  (cytosol)
   Genes: NODE_9_128667_129710

4. acyl-CoA oxidase (dodecanoyl-CoA), peroxisomal, EC 1.3.3.6
   O2 + Lauroyl-CoA => H2O2 + (2E)-Dodecenoyl-CoA  (cytosol)
   Genes: NODE_9_128667_129710

5. acyl-CoA oxidase (decanoyl-CoA), peroxisomal, EC 1.3.3.6
   O2 + Decanoyl-CoA => H2O2 + (2E)-Decenoyl-CoA  (cytosol)
   Genes: NODE_9_128667_129710